One subsystem of KBase model GCF_000023845.1, a genome-scale metabolic model of Cryptobacterium curtum DSM 15641: 9 reactions and 10 genes.
The model file names no subsystems; reactions are grouped by the subsystem or pathway that their identifiers have in BiGG, VMH, KEGG or MetaCyc, so a group may be only a fragment of its pathway.

1. Cob(1)alamin transport via ABC system, EC 3.6.3.33
   H2O [cytosol] + ATP [cytosol] + Cbl [extracellular space] => ADP [cytosol] + Phosphate [cytosol] + H+ [cytosol] + Cbl [cytosol]
   Genes: CCUR_RS00910

2. Na+/glutamate symport
   L-Glutamate [extracellular space] + Na+ [extracellular space] <=> L-Glutamate [cytosol] + Na+ [cytosol]
   Genes: CCUR_RS02375

3. arginine/ornithine antiporter
   L-Arginine [extracellular space] + Ornithine [cytosol] <=> L-Arginine [cytosol] + Ornithine [extracellular space]
   Genes: CCUR_RS02260 and CCUR_RS00790 and CCUR_RS06955

4. nonpolar-amino-acid-transporting ATPase, EC 3.6.3.22
   H2O [cytosol] + ATP [cytosol] + L-Methionine [extracellular space] => ADP [cytosol] + Phosphate [cytosol] + L-Methionine [cytosol] + H+ [cytosol]
   Genes: CCUR_RS04090 and CCUR_RS04095

5. ATP phosphohydrolase (taurine-importing), EC 3.6.3.36, 3.A.1.17.-
   H2O [cytosol] + ATP [cytosol] + Taurine [extracellular space] => ADP [cytosol] + Phosphate [cytosol] + H+ [cytosol] + Taurine [cytosol]
   Genes: CCUR_RS01590

6. D-methionine transport via ABC system, EC 7.4.2.j
   H2O [cytosol] + ATP [cytosol] + D-Methionine [extracellular space] => ADP [cytosol] + Phosphate [cytosol] + H+ [cytosol] + D-Methionine [cytosol]
   Genes: CCUR_RS04090 and CCUR_RS04095

7. formate transport in via proton symport
   Formate [extracellular space] + H+ [extracellular space] <=> Formate [cytosol] + H+ [cytosol]
   Genes: CCUR_RS00505

8. manganese transport in via proton symport, EC 2.A.55.-.-
   Mn2+ [extracellular space] + H+ [extracellular space] => Mn2+ [cytosol] + H+ [cytosol]
   Genes: CCUR_RS00950

9. D-glucose transport via PEP:Pyr PTS
   D-Glucose [extracellular space] + Phosphoenolpyruvate [cytosol] => Pyruvate [cytosol] + D-glucose-6-phosphate [cytosol]

Genes: CCUR_RS00910, CCUR_RS02375, CCUR_RS02260, CCUR_RS00790, CCUR_RS06955, CCUR_RS04090, CCUR_RS04095, CCUR_RS01590, CCUR_RS00505, CCUR_RS00950

Subsystem: Transport, Inner Membrane